One subsystem of manualGapfilling (sysbiolux/ISB705MetabolicNetworkModeling), a genome-scale metabolic model of Arabidopsis thaliana: 15 reactions and 22 genes.

- 2-Oxoglutarate_c + L-Alanine_c <=> L-Glutamate_c + Pyruvate_c in the unknownCompartment3. alanine aminotransferase, putative, encoded by AOAT2. GENE_LIST: AT1G70580
Gene Name:
Enzyme Name: alanine aminotransferase, putative glutamate:glyoxylate aminotransferase 1 (GGT1)
EC: 2.6.1.2
- 2-Oxoglutarate_c + L-Aspartate_c <=> L-Glutamate_c + Oxaloacetate_c in the unknownCompartment3. aspartate aminotransferase, cytoplasmic isozyme 2 / transaminase A (ASP4), encoded by ASP4 or ASP1 or ASP5 or ASP3 or ASP2. GENE_LIST: AT1G62800 AT2G30970 AT4G31990 AT5G11520 AT5G19550
Gene Name:
Enzyme Name: aspartate aminotransferase, cytoplasmic isozyme 2 / transaminase A (ASP4)
EC: 2.6.1.1
- 2-Oxoglutarate_p + L-Alanine <=> L-Glutamate_p + Pyruvate_p in the unknownCompartment6. alanine aminotransferase, putative, encoded by AOAT2. GENE_LIST: AT1G70580
Gene Name:
Enzyme Name: alanine aminotransferase, putative
EC: 2.6.1.2
- 2-Oxoglutarate_p + L-Aspartate <=> L-Glutamate_p + Oxaloacetate_p in the unknownCompartment6. aspartate aminotransferase, chloroplast (transaminase A/Asp3), encoded by ASP4 or ASP1 or ASP5 or ASP3 or ASP2. GENE_LIST: AT1G62800 AT2G30970 AT4G31990 AT5G11520 AT5G19550
Gene Name:
Enzyme Name: aspartate aminotransferase, chloroplast (transaminase A/Asp3)
EC: 2.6.1.1
- 2-Oxoglutarate_m + L-Aspartate_m <=> L-Glutamate_m + Oxaloacetate_m in the unknownCompartment5. aspartate aminotransferase, mitochondrial / transaminase A (ASP1), encoded by ASP4 or ASP1 or ASP5 or ASP3 or ASP2. GENE_LIST: AT1G62800 AT2G30970 AT4G31990 AT5G11520 AT5G19550
Gene Name:
Enzyme Name: aspartate aminotransferase, mitochondrial / transaminase A (ASP1)
EC: 2.6.1.1
- D-Fructose 1,6-bisphosphate + H2O_c => D-Fructose 6-phosphate + Orthophosphate_c in the unknownCompartment3. fructose-1,6-bisphosphatase, putative / D-fructose-1,6-bisphosphate 1-phosphohydrolase, putative / FBPase, putative, encoded by FBP or HCEF1. GENE_LIST: AT1G43670 AT3G54050
Gene Name:
Enzyme Name: fructose-1,6-bisphosphatase, putative / D-fructose-1,6-bisphosphate 1-phosphohydrolase, putative / FBPase, putative
EC: 3.1.3.11
- ATP_c + D-Ribulose 5-phosphate => ADP_c + D-Ribulose 1,5-bisphosphate in the unknownCompartment3. phosphoribulokinase (PRK) / phosphopentokinase, encoded by PRK. GENE_LIST: AT1G32060
Gene Name:
Enzyme Name: phosphoribulokinase (PRK) / phosphopentokinase
EC: 2.7.1.19
- ATP_p + D-Ribulose 5-phosphate => ADP_p + D-Ribulose 1,5-bisphosphate in the unknownCompartment6. phosphoribulokinase (PRK) / phosphopentokinase, encoded by PRK. GENE_LIST: AT1G32060
Gene Name:
Enzyme Name: phosphoribulokinase (PRK) / phosphopentokinase
EC: 2.7.1.19
- CO2_p + D-Ribulose 1,5-bisphosphate + H2O_p => 2 3-Phospho-D-glycerate_p in the unknownCompartment6. ribulose bisphosphate carboxylase small chain 1A / RuBisCO small subunit 1A (RBCS-1A) (ATS1A), encoded by rbcL or RBCS1A or RBCS3B or RBCS2B or RBCS1B. GENE_LIST: ARTHCP030 AT1G67090 AT5G38410 AT5G38420 AT5G38430
Gene Name:
Enzyme Name: ribulose bisphosphate carboxylase small chain 1A / RuBisCO small subunit 1A (RBCS-1A) (ATS1A)
EC: 4.1.1.39
- D-Erythrose 4-phosphate + Glycerone phosphate_c => Sedoheptulose 1,7-bisphosphate in the unknownCompartment3. fructose-bisphosphate aldolase, putative, encoded by PDE345 or FBA1 or FBA6 or FBA8 or FBA7 or FBA5 or FBA2 or FBA4. GENE_LIST: AT2G01140 AT2G21330 AT2G36460 AT3G52930 AT4G26520 AT4G26530 AT4G38970 AT5G03690
Gene Name:
Enzyme Name: fructose-bisphosphate aldolase, putative
EC: 4.1.2.13
- H2O_c + Sedoheptulose 1,7-bisphosphate => Orthophosphate_c + Sedoheptulose 7-phosphate in the unknownCompartment3. sedoheptulose-1,7-bisphosphatase, chloroplast / sedoheptulose-bisphosphatase, encoded by FBP or HCEF1. GENE_LIST: AT1G43670 AT3G54050
Gene Name:
Enzyme Name: sedoheptulose-1,7-bisphosphatase, chloroplast / sedoheptulose-bisphosphatase
EC: 3.1.3.11
- D-Erythrose 4-phosphate + Glycerone phosphate_p => Sedoheptulose 1,7-bisphosphate in the unknownCompartment6. fructose-bisphosphate aldolase, putative, encoded by PDE345 or FBA1 or FBA6 or FBA8 or FBA7 or FBA5 or FBA2 or FBA4. GENE_LIST: AT2G01140 AT2G21330 AT2G36460 AT3G52930 AT4G26520 AT4G26530 AT4G38970 AT5G03690
Gene Name:
Enzyme Name: fructose-bisphosphate aldolase, putative
EC: 4.1.2.13
- H2O_p + Sedoheptulose 1,7-bisphosphate => Orthophosphate_p + Sedoheptulose 7-phosphate in the unknownCompartment6. sedoheptulose-1,7-bisphosphatase, chloroplast / sedoheptulose-bisphosphatase, encoded by FBP or HCEF1. GENE_LIST: AT1G43670 AT3G54050
Gene Name:
Enzyme Name: sedoheptulose-1,7-bisphosphatase, chloroplast / sedoheptulose-bisphosphatase
EC: 3.1.3.11
- (2R)-2-Hydroxy-3-(phosphonooxy)-propanal_p + Glycerone phosphate_p => D-Fructose 1,6-bisphosphate in the unknownCompartment6. fructose-bisphosphate aldolase, putative, encoded by PDE345 or FBA1 or FBA6 or FBA8 or FBA7 or FBA5 or FBA2 or FBA4. GENE_LIST: AT2G01140 AT2G21330 AT2G36460 AT3G52930 AT4G26520 AT4G26530 AT4G38970 AT5G03690
Gene Name: no gene name found ath00010.gene
Enzyme Name: fructose-bisphosphate aldolase, cytoplasmic fructose-bisphosphate aldolase, putative
EC: 4.1.2.13
- D-Fructose 1,6-bisphosphate + H2O_p => D-Fructose 6-phosphate + Orthophosphate_p in the unknownCompartment6. fructose-1,6-bisphosphatase, putative / D-fructose-1,6-bisphosphate 1-phosphohydrolase, putative / FBPase, putative, encoded by FBP or HCEF1. GENE_LIST: AT1G43670 AT3G54050
Gene Name:
Enzyme Name: fructose-1,6-bisphosphatase, putative / D-fructose-1,6-bisphosphate 1-phosphohydrolase, putative / FBPase, putative
EC: 3.1.3.11

Genes: rbcL, RBCS1A, RBCS3B, RBCS2B, RBCS1B, AOAT2, ASP4, ASP1, ASP5, ASP3, ASP2, FBP, HCEF1, PRK, PDE345, FBA1, FBA6, FBA8, FBA7, FBA5, FBA2, FBA4

Subsystem: Carbon fixation